Murein Biosynthesis in an organism or community that the file does not name
Subsystem of SRR9219980.asm1 (Gibbons-Lab/2021_microbiome_course_data), a genome-scale metabolic model of an organism or community that the file does not name. It holds 16 reactions and 9 genes.
The model file names no subsystems; reactions are grouped by the subsystem or pathway that their identifiers have in BiGG, VMH, KEGG or MetaCyc, so a group may be only a fragment of its pathway.

1. N-Acetylneuraminate pyruvate-lyase, EC 2.5.1.56
   N-Acetyl-D-mannosamine + H2O + Phosphoenolpyruvate ⇌ N-Acetylneuraminate + Phosphate  (cytosol)

2. Murein polymerizing transglycosylase
   2 Undecaprenyl-diphospho-N-acetylmuramoyl-(N-acetylglucosamine)-L-ala-D-glu-meso-2,6-diaminopimeloyl-D-ala-D-ala [cytosol] → 2 H+ [cytosol] + Two linked disacharide pentapeptide murein units (uncrosslinked, middle of chain) [periplasm] + 2 Undecaprenyl diphosphate [cytosol]
   Genes: k141_108_26 or k141_173_12 or k141_175_41 or k141_40_71 or (k141_108_26 and k141_173_12) or (k141_108_26 and k141_40_76) or (k141_108_26 and k141_173_12 and k141_40_76)

3. Murein crosslinking transpeptidase 1A:(A2pm->D-ala) (periplasm)
   Two linked disacharide pentapeptide murein units (uncrosslinked, middle of chain) → D-Alanine + Two disacharide linked murein units, pentapeptide crosslinked tetrapeptide (A2pm->D-ala) (middle of chain)  (periplasm)
   Genes: k141_173_12 or k141_175_41 or k141_228_10 or k141_40_71 or k141_4_53 or (k141_173_12 and k141_4_53)

4. Murein D,D-carboxypeptidase (murein5px4p) (periplasm), EC 3.4.16.4
   H2O + Two disacharide linked murein units, pentapeptide crosslinked tetrapeptide (A2pm->D-ala) (middle of chain) → D-Alanine + Two disacharide linked murein units, tetrapeptide corsslinked tetrapeptide (A2pm->D-ala) (middle of chain)  (periplasm)
   Genes: k141_4_79

5. Murein L,D-carboxypeptidase (murein5px4p) (periplasm), EC 3.4.17.13
   H2O + Two disacharide linked murein units, pentapeptide crosslinked tetrapeptide (A2pm->D-ala) (middle of chain) → D-Alanyl-D-alanine + Two disacharide linked murein units, tripeptide crosslinked tetrapeptide (A2pm->D-ala) (middle of chain)  (periplasm)
   Genes: k141_40_20

6. Murein crosslinking transpeptidase 1B:(A2pm->A2pm) (periplasm)
   Two linked disacharide pentapeptide murein units (uncrosslinked, middle of chain) → D-Alanyl-D-alanine + Two disacharide linked murein units, pentapeptide corsslinked tripeptide (A2pm->A2pm) (middle of chain)  (periplasm)
   Genes: k141_173_12 or k141_175_41 or k141_4_53

7. Murein L,D-carboxypeptidase (murein5px3p) (periplasm), EC 3.4.17.13
   H2O + Two disacharide linked murein units, pentapeptide corsslinked tripeptide (A2pm->A2pm) (middle of chain) → D-Alanyl-D-alanine + Two disacharide linked murein units, tripeptide crosslinked tripeptide (A2pm->A2pm) (middle of chain)  (periplasm)
   Genes: k141_40_20

8. Murein D,D-carboxypeptidase (murein5p5p) (periplasm), EC 3.4.16.4
   H2O + Two linked disacharide pentapeptide murein units (uncrosslinked, middle of chain) → D-Alanine + Two linked disacharide pentapeptide and tetrapeptide murein units (uncrosslinked, middle of chain)  (periplasm)
   Genes: k141_4_79

9. Murein D,D-carboxypeptidase (murein5p4p) (periplasm), EC 3.4.16.4
   H2O + Two linked disacharide pentapeptide and tetrapeptide murein units (uncrosslinked, middle of chain) → D-Alanine + Two linked disacharide tetrapeptide murein units (uncrosslinked, middle of chain)  (periplasm)
   Genes: k141_4_79

10. Murein L,D-carboxypeptidase (murein4p4p) (periplasm), EC 3.4.17.13
   H2O + Two linked disacharide tetrapeptide murein units (uncrosslinked, middle of chain) → D-Alanine + Two linked disacharide tetrapeptide and tripeptide murein units (uncrosslinked, middle of chain)  (periplasm)
   Genes: k141_40_20

11. Murein L,D-carboxypeptidase (murein4p3p) (periplasm), EC 3.4.17.13
   H2O + Two linked disacharide tetrapeptide and tripeptide murein units (uncrosslinked, middle of chain) → D-Alanine + Two linked disacharide tripeptide murein units (uncrosslinked, middle of chain)  (periplasm)
   Genes: k141_40_20

12. Murein L,D-carboxypeptidase (murein5p5p) (periplasm), EC 3.4.17.13
   H2O + Two linked disacharide pentapeptide murein units (uncrosslinked, middle of chain) → D-Alanyl-D-alanine + Two linked disacharide pentapeptide and tripeptide murein units (uncrosslinked, middle of chain)  (periplasm)
   Genes: k141_40_20

13. Murein D,D-carboxypeptidase (murein5p3p) (periplasm), EC 3.4.16.4
   H2O + Two linked disacharide pentapeptide and tripeptide murein units (uncrosslinked, middle of chain) → D-Alanine + Two linked disacharide tetrapeptide and tripeptide murein units (uncrosslinked, middle of chain)  (periplasm)
   Genes: k141_4_79

14. Murein polymerizing transglycosylase 2 (three linked units)
   Two linked disacharide pentapeptide murein units (uncrosslinked, middle of chain) [periplasm] + Undecaprenyl-diphospho-N-acetylmuramoyl-(N-acetylglucosamine)-L-ala-D-glu-meso-2,6-diaminopimeloyl-D-ala-D-ala [cytosol] → H+ [cytosol] + Three linked disacharide pentapeptide murein units (uncrosslinked, middle of chain) [periplasm] + Undecaprenyl diphosphate [cytosol]
   Genes: k141_108_26 or k141_173_12 or (k141_108_26 and k141_173_12) or (k141_108_26 and k141_40_76) or (k141_108_26 and k141_173_12 and k141_40_76)

15. Murein crosslinking transpeptidase 1A:(A2pm->D-ala) (periplasm)
   Three linked disacharide pentapeptide murein units (uncrosslinked, middle of chain) → 2 D-Alanine + Three disacharide linked murein units (pentapeptide crosslinked tetrapeptide (A2pm->D-ala) tetrapeptide corsslinked tetrapeptide (A2pm->D-ala)) (middle of chain)  (periplasm)
   Genes: k141_173_12 or k141_175_41 or k141_228_10 or k141_40_71 or k141_4_53 or (k141_173_12 and k141_4_53)

16. Murein D,D-carboxypeptidase (murein5px4px4p) (periplasm), EC 3.4.16.4
   H2O + Three disacharide linked murein units (pentapeptide crosslinked tetrapeptide (A2pm->D-ala) tetrapeptide corsslinked tetrapeptide (A2pm->D-ala)) (middle of chain) → D-Alanine + Three disacharide linked murein units (tetrapeptide crosslinked tetrapeptide (A2pm->D-ala) & tetrapeptide corsslinked tetrapeptide (A2pm->D-ala)) (middle of chain)  (periplasm)
   Genes: k141_4_79

Genes: k141_173_12, k141_175_41, k141_228_10, k141_40_71, k141_4_53, k141_4_79, k141_40_20, k141_108_26, k141_40_76